Path2Models BMID000000140752: Polyketide sugar unit biosynthesis
Organism: Streptococcus infantarius (strain CJ18)
4 reactions and 4 genes.
The model assigns no subsystems; reactions are grouped by the KEGG pathway of their KEGG reaction, so a group may be only a fragment of its pathway. Arrows are two-way because the pipeline did not curate directions.

1. dTDP-6-deoxy-L-talose:NADP+ 4-oxidoreductase (MNXR19172_i), EC 1.1.1.133, 1.1.1.134
   H(+) + dTDP-4-dehydro-6-deoxy-L-mannose(2-) + NADPH ⇌ NADP(+) + dTDP-6-deoxy-beta-L-mannose  (intracellular)
   Genes: Sinf_0731
   KEGG R02776, R02777

2. dTDP-4-dehydro-6-deoxy-D-glucose 3,5-epimerase (MNXR20325_i), EC 5.1.3.13
   dTDP-4-dehydro-6-deoxy-L-mannose(2-) ⇌ dTDP-4-dehydro-6-deoxy-alpha-D-glucose  (intracellular)
   Genes: Sinf_0647
   KEGG R06514

3. dTDPglucose 4,6-hydro-lyase (MNXR5009_i), EC 4.2.1.46
   H2O + dTDP-4-dehydro-6-deoxy-alpha-D-glucose ⇌ dTDP-alpha-D-glucose  (intracellular)
   Genes: Sinf_0648
   KEGG R06513

4. dTTP:alpha-D-glucose-1-phosphate thymidylyltransferase (MNXR31449_i), EC 2.7.7.24, 2.7.7.33
   H(+) + diphosphate(3-) + dTDP-alpha-D-glucose ⇌ H(+) + dTTP(3-) + alpha-D-glucose 1-phosphate(2-)  (intracellular)
   Genes: Sinf_0646
   KEGG R02328